bin14.fa_assembly.RAST.mdl (vicru93/Community-scale-metabolic-modelling-in-AD): Transport, Inner Membrane
Organism: an organism or community that the file does not name
10 reactions and 3 genes.
The model file names no subsystems; reactions are grouped by the subsystem or pathway that their identifiers have in BiGG, VMH, KEGG or MetaCyc, so a group may be only a fragment of its pathway.

reaction | equation | compartment | EC | gene rule | PMID
rxn05671_c0: D-xylose transport in via proton symport | H+ [extracellular space] + Xylose [extracellular space] <-> H+ [cytosol] + Xylose [cytosol] | several | - | bin14.fa_assembly.RAST.CDS.1967 and bin14.fa_assembly.RAST.CDS.1967_mRNA | -
rxn08070_c0: Adenosylcobalamin transport via ABC system (periplasm) | H2O [cytosol] + ATP [cytosol] + Calomide [extracellular space] -> ADP [cytosol] + Phosphate [cytosol] + H+ [cytosol] + Calomide [cytosol] | several | 3.6.3.33 | bin14.fa_assembly.RAST.CDS.1427 | -
rxn08192_c0: Cob(1)alamin transport via ABC system (periplasm) | H2O [cytosol] + ATP [cytosol] + Cbl [extracellular space] -> ADP [cytosol] + Phosphate [cytosol] + H+ [cytosol] + Cbl [cytosol] | several | 3.6.3.33 | bin14.fa_assembly.RAST.CDS.1427 | -
rxn05319_c0: H2Ot5 | H2O [extracellular space] <-> H2O [cytosol] | several | - | - | -
rxn05488_c0: acetate reversible transport via proton symport | Acetate [extracellular space] + H+ [extracellular space] <-> Acetate [cytosol] + H+ [cytosol] | several | 2.A.1.13.- | - | -
rxn05559_c0: formate transport in via proton symport | Formate [extracellular space] + H+ [extracellular space] <-> Formate [cytosol] + H+ [cytosol] | several | - | - | -
rxn05467_c0: CO2 transporter via diffusion | CO2 [extracellular space] <-> CO2 [cytosol] | several | - | - | -
rxn07919_c0: (R)-Propane-1,2-diol transport via diffusion (extracellular to periplasm) | (R)-1,2-Propanediol [cytosol] <-> (R)-1,2-Propanediol [extracellular space] | several | - | - | -
rxn08689_c0: h2s transport (periplasm) | H2S [cytosol] <-> H2S [extracellular space] | several | - | - | -
rxn05618_c0: manganese transport in via proton symport | Mn2+ [extracellular space] + H+ [extracellular space] -> Mn2+ [cytosol] + H+ [cytosol] | several | 2.A.55.-.- | - | -

Genes: bin14.fa_assembly.RAST.CDS.1967, bin14.fa_assembly.RAST.CDS.1967_mRNA, bin14.fa_assembly.RAST.CDS.1427